Glycerolipid metabolism in Haemophilus influenzae CGSHiCZ412602
Subsystem of 1295140.4 (emmamglass/PATHGENN), a genome-scale metabolic model of Haemophilus influenzae CGSHiCZ412602. It holds 4 reactions and 6 genes.
The model file names no subsystems; reactions are grouped by the subsystem or pathway that their identifiers have in BiGG, VMH, KEGG or MetaCyc, so a group may be only a fragment of its pathway.
Identifiers like bsed:DN745_03550 are KEGG genes, often of other species, which seem to stand in for this genome's matching genes.

1. Phosphatidylglycerol:Membrane-Derived-Oligosaccharide-D-Glucose Glycerophosphotransferase, EC 2.7.8.20
   Phosphatidylglycerol + Diglucosyl-diacylglycerol <-> Glycerophosphoglycoglycerolipid + 1,2-Diacyl-sn-glycerol  (cytosol)
   Genes: bsed:DN745_03550 or cohn:KCTCHS21_57100 or bbev:BBEV_0094

2. ATP:1,2-diacylglycerol 3-phosphotransferase, EC 2.7.1.107
   ATP + 1,2-Diacyl-sn-glycerol <-> ADP + H+ + 1,2-diacyl-sn-glycerol 3-phosphate  (cytosol)
   Genes: hit:NTHI0453

3. Monoacylglycerol Acylhydrolase, EC 3.1.1.23, 3.1.1.79
   Glyceride + H2O <-> Carboxylic acid + H+ + Glycerol  (cytosol)
   Genes: dfd:Desfe_0908

4. ATP:glycerol 3-phosphotransferase, EC 2.7.1.30
   Glycerol + ATP <-> ADP + H+ + Glycerol-3-phosphate  (cytosol)
   Genes: hia:H733_0580

Genes: bsed:DN745_03550, cohn:KCTCHS21_57100, bbev:BBEV_0094, hia:H733_0580, hit:NTHI0453, dfd:Desfe_0908